# Metabolic pathways - Streptomyces rapamycinicus (part 7 of 9)
KEGG pathway src01100
Organism: Streptomyces rapamycinicus (Prokaryotes > Bacteria > Actinomycetota > Streptomyces)
The steps and any description are KEGG's general ones. This genome's genes are matched to them by orthology.

Further reactions
2-Methylpropanoyl-CoA <=> [Dihydrolipoyllysine-residue (2-methylpropanoyl)transferase] S-(2-methylpropanoyl)dihydrolipoyllysine. 2-Methylpropanoyl-CoA + Enzyme N6-(dihydrolipoyl)lysine <=> CoA + [Dihydrolipoyllysine-residue (2-methylpropanoyl)transferase] S-(2-methylpropanoyl)dihydrolipoyllysine (R02662, EC 2.3.1.168). Catalysed by 2-oxoisovalerate dehydrogenase E2 component (dihydrolipoyl transacylase): M271_24880, M271_48600.
D-Phenylalanine <=> Phenylpyruvate. D-Phenylalanine + H2O + Quinone <=> Phenylpyruvate + Ammonia + Hydroquinone (R01374, EC 1.4.5.1). Catalysed by D-amino-acid dehydrogenase: M271_06780, M271_26100.
Phenylpyruvate <=> 2-Hydroxyphenylacetate. Phenylpyruvate + Oxygen <=> 2-Hydroxyphenylacetate + CO2 (R01372, EC 1.13.11.27). Catalysed by 4-hydroxyphenylpyruvate dioxygenase: M271_30210.
2-Phenylacetamide <=> Phenylacetic acid. 2-Phenylacetamide + H2O <=> Phenylacetic acid + Ammonia (R02540, EC 3.5.1.4). Catalysed by amidase: M271_01975, M271_08945, M271_16590, M271_25825, M271_26090, M271_28690, M271_48495, M271_48565.
Phenylacetic acid <=> Phenylacetaldehyde. Phenylacetaldehyde + NAD+ + H2O <=> Phenylacetic acid + NADH + H+ (R02536, EC 1.2.1.39). Catalysed by phenylacetaldehyde dehydrogenase: M271_20940.
Benzene-1,2,4-triol <=> 2-Maleylacetate. Benzene-1,2,4-triol + Oxygen <=> 2-Maleylacetate (R03891, EC 1.13.11.37). Catalysed by hydroxyquinol 1,2-dioxygenase: M271_03105, M271_39995.
Benzene-1,2,4-triol <=> 3-Hydroxy-cis,cis-muconate. Benzene-1,2,4-triol + Oxygen <=> 3-Hydroxy-cis,cis-muconate (R04061, EC 1.13.11.37). Catalysed by hydroxyquinol 1,2-dioxygenase: M271_03105, M271_39995.
Maleylpyruvate <=> 3-Fumarylpyruvate (R03868, EC 5.2.1.4). Catalysed by maleylpyruvate isomerase: M271_36570.
L-Phenylalanine <=> 2-Phenylacetamide. L-Phenylalanine + Oxygen <=> 2-Phenylacetamide + CO2 (R00698, EC 1.11.1.21). Catalysed by catalase-peroxidase: M271_08830, M271_39365.
L-Phenylalanine <=> Phenethylamine. L-Phenylalanine <=> Phenethylamine + CO2 (R00699, EC 4.1.1.28). Catalysed by aromatic-L-amino-acid/L-tryptophan decarboxylase: M271_49585.
3-(4-Hydroxyphenyl)pyruvate <=> (S)-4-Hydroxymandelate. 3-(4-Hydroxyphenyl)pyruvate + Oxygen <=> (S)-4-Hydroxymandelate + CO2 (R06632, EC 1.13.11.46). Catalysed by 4-hydroxymandelate synthase: M271_09160, M271_27680.
(S)-4-Hydroxymandelate <=> 4-Hydroxyphenylglyoxylate. (S)-4-Hydroxymandelate + Oxygen <=> 4-Hydroxyphenylglyoxylate + Hydrogen peroxide (R06633, EC 1.1.3.46). Catalysed by 4-hydroxymandelate oxidase: M271_09165, M271_27675, M271_46055.
4-Hydroxyphenylglyoxylate <=> L-4-Hydroxyphenylglycine. 4-Hydroxyphenylglyoxylate + L-Tyrosine <=> L-4-Hydroxyphenylglycine + 3-(4-Hydroxyphenyl)pyruvate (R06626, EC 2.6.1.103). Catalysed by (S)-3,5-dihydroxyphenylglycine transaminase: M271_00255, M271_09150.
4-Hydroxyphenylacetaldehyde <=> 4-Hydroxyphenylacetate. 4-Hydroxyphenylacetaldehyde + NAD+ + H2O <=> 4-Hydroxyphenylacetate + NADH + H+ (R02695, EC 1.2.1.39). Catalysed by phenylacetaldehyde dehydrogenase: M271_20940.
4-Hydroxyphenylacetate <=> 3,4-Dihydroxyphenylacetate. 4-Hydroxyphenylacetate + Oxygen + NADH + H+ <=> 3,4-Dihydroxyphenylacetate + NAD+ + H2O (R02698, EC 1.14.14.9). Catalysed by flavin reductase (NADH): M271_01535, M271_04295.
Mandelonitrile <=> Prunasin. Prunasin + H2O <=> Mandelonitrile + D-Glucose (R02558, EC 3.2.1.21). Catalysed by beta-glucosidase: M271_06030, M271_08975, M271_15525, M271_33345, M271_46530; beta-glucosidase: M271_06110, M271_30940.
Prunasin <=> Amygdalin. Prunasin + D-Glucose <=> Amygdalin + H2O (R02985, EC 3.2.1.21). Catalysed by beta-glucosidase: M271_06030, M271_08975, M271_15525, M271_33345, M271_46530; beta-glucosidase: M271_06110, M271_30940.
Isoquercitrin <=> Rutin. Rutin + H2O <=> Isoquercitrin + beta-L-Rhamnose (R13063, EC 3.2.1.40). Catalysed by alpha-L-rhamnosidase: M271_09315, M271_48685.
Quercetin <=> Isoquercitrin. Isoquercitrin + H2O <=> Quercetin + beta-D-Glucose (R13065, EC 3.2.1.21). Catalysed by beta-glucosidase: M271_06030, M271_08975, M271_15525, M271_33345, M271_46530; beta-glucosidase: M271_06110, M271_30940.
Ferulate <=> Feruloyl-CoA. Ferulate + CoA + ATP <=> Feruloyl-CoA + Products of ATP breakdown (R05744, EC 6.2.1.34). Catalysed by trans-feruloyl-CoA synthase: M271_48785.
4-Coumaryl alcohol <=> p-Hydroxyphenyl lignin (R04007, EC 1.11.1.21). Catalysed by catalase-peroxidase: M271_08830, M271_39365.
Coniferyl alcohol <=> Guaiacyl lignin (R02596, EC 1.11.1.21). Catalysed by catalase-peroxidase: M271_08830, M271_39365.
Sinapyl alcohol <=> Syringyl lignin (R03919, EC 1.11.1.21). Catalysed by catalase-peroxidase: M271_08830, M271_39365.
Itaconate <=> Itaconyl-CoA. ATP + Itaconate + CoA <=> ADP + Orthophosphate + Itaconyl-CoA (R02404, EC 6.2.1.5). Catalysed by succinyl-CoA synthetase alpha subunit: M271_12550, M271_28430; succinyl-CoA synthetase beta subunit: M271_12555, M271_28425.
Itaconate <=> Itaconyl-CoA. Succinyl-CoA + Itaconate <=> Succinate + Itaconyl-CoA (R02407, EC 2.8.3.-). Catalysed by itaconate CoA-transferase: M271_04035, M271_41095, M271_49655, M271_50580.
2-Deoxy-5-keto-D-gluconic acid 6-phosphate <=> 2-Deoxy-5-keto-D-gluconic acid. 2-Deoxy-5-keto-D-gluconic acid + ATP <=> 2-Deoxy-5-keto-D-gluconic acid 6-phosphate + ADP (R05661, EC 2.7.1.92). Catalysed by 5-dehydro-2-deoxygluconokinase: M271_31520.
D-Fructose 6-phosphate <=> D-Fructose 1,6-bisphosphate. Diphosphate + D-Fructose 6-phosphate <=> Orthophosphate + D-Fructose 1,6-bisphosphate (R00764, EC 2.7.1.90). Catalysed by ATP-dependent phosphofructokinase / diphosphate-dependent phosphofructokinase: M271_07695, M271_16840, M271_25955, M271_35745.
D-Ribulose 5-phosphate <=> D-Ribulose. ATP + D-Ribulose <=> ADP + D-Ribulose 5-phosphate (R01526, EC 2.7.1.47). Catalysed by D-ribulokinase: M271_41820.
D-Ribulose <=> Ribitol. Ribitol + NAD+ <=> D-Ribulose + NADH + H+ (R01895, EC 1.1.1.56). Catalysed by ribitol 2-dehydrogenase: M271_42355.
GTP <=> Guanosine 3'-diphosphate 5'-triphosphate. ATP + GTP <=> AMP + Guanosine 3'-diphosphate 5'-triphosphate (R00429, EC 2.7.6.5). Catalysed by GTP diphosphokinase / guanosine-3',5'-bis(diphosphate) 3'-diphosphatase: M271_10350, M271_15000.
Guanosine 3'-diphosphate 5'-triphosphate <=> Guanosine 3',5'-bis(diphosphate). Guanosine 3'-diphosphate 5'-triphosphate + H2O <=> Guanosine 3',5'-bis(diphosphate) + Orthophosphate (R03409, EC 3.6.1.11, 3.6.1.40). Catalysed by exopolyphosphatase / guanosine-5'-triphosphate,3'-diphosphate pyrophosphatase: M271_11855, M271_22590, M271_29190.
Guanosine 3',5'-bis(diphosphate) <=> GDP. Guanosine 3',5'-bis(diphosphate) + H2O <=> GDP + Diphosphate (R00336, EC 3.1.7.2). Catalysed by GTP diphosphokinase / guanosine-3',5'-bis(diphosphate) 3'-diphosphatase: M271_10350, M271_15000.
GDP <=> GTP. GTP + Pyruvate <=> GDP + Phosphoenolpyruvate (R00430, EC 2.7.1.40). Catalysed by pyruvate kinase: M271_16855, M271_36360.
GTP <=> 3',5'-Cyclic GMP. GTP <=> 3',5'-Cyclic GMP + Diphosphate (R00434, EC 4.6.1.1). Catalysed by adenylate cyclase: M271_29055; adenylate cyclase, class 2: M271_34345.
Guanine <=> GMP. GMP + Diphosphate <=> Guanine + 5-Phospho-alpha-D-ribose 1-diphosphate (R01229, EC 2.4.2.8). Catalysed by hypoxanthine phosphoribosyltransferase: M271_27110.
Xanthine <=> Xanthosine 5'-phosphate. Xanthosine 5'-phosphate + Diphosphate <=> Xanthine + 5-Phospho-alpha-D-ribose 1-diphosphate (R02142, EC 2.4.2.8). Catalysed by hypoxanthine phosphoribosyltransferase: M271_27110.
Xanthosine 5'-phosphate <=> Xanthosine. Xanthosine 5'-phosphate + H2O <=> Xanthosine + Orthophosphate (R02719, EC 3.1.3.5). Catalysed by 5'-nucleotidase: M271_27320; 5'-nucleotidase: M271_30435.
Xanthosine <=> Xanthine. Xanthosine + Orthophosphate <=> Xanthine + alpha-D-Ribose 1-phosphate (R02297, EC 2.4.2.1). Catalysed by purine-nucleoside phosphorylase: M271_28980.
dGTP <=> dGMP. dGTP + H2O <=> dGMP + Diphosphate (R01855, EC 3.6.1.-). Catalysed by XTP/dITP diphosphohydrolase: M271_30330.
dGTP <=> Deoxyguanosine. dGTP + H2O <=> Deoxyguanosine + Triphosphate (R01856, EC 3.1.5.1). Catalysed by dGTPase: M271_33060.
Deoxyguanosine <=> dGMP. dGMP + H2O <=> Deoxyguanosine + Orthophosphate (R01968, EC 3.1.3.5). Catalysed by 5'-nucleotidase: M271_27320; 5'-nucleotidase: M271_30435.
Deoxyguanosine <=> Guanine. Deoxyguanosine + Orthophosphate <=> Guanine + 2-Deoxy-D-ribose 1-phosphate (R01969, EC 2.4.2.1). Catalysed by purine-nucleoside phosphorylase: M271_28980.
Tetrahydrofolate <=> 10-Formyltetrahydrofolate. 10-Formyltetrahydrofolate + H2O <=> Formate + Tetrahydrofolate (R00944, EC 3.5.1.10). Catalysed by formyltetrahydrofolate deformylase: purU (M271_28205).
Folinic acid <=> 5,10-Methenyltetrahydrofolate. ATP + Folinic acid + H+ <=> ADP + Orthophosphate + 5,10-Methenyltetrahydrofolate (R02301, EC 6.3.3.2). Catalysed by 5-formyltetrahydrofolate cyclo-ligase: M271_19940.
Tetrahydrofolate <=> 10-Formyltetrahydrofolate. L-Methionyl-tRNA + 10-Formyltetrahydrofolate <=> Tetrahydrofolate + N-Formylmethionyl-tRNA (R03940, EC 2.1.2.9). Catalysed by methionyl-tRNA formyltransferase: M271_02300, M271_10150.
Tetrahydrofolate <=> 5,10-Methenyltetrahydrofolate. 5'-Phosphoribosylglycinamide + 5,10-Methenyltetrahydrofolate + H2O <=> 5'-Phosphoribosyl-N-formylglycinamide + Tetrahydrofolate (R04326, EC 2.1.2.2). Catalysed by phosphoribosylglycinamide formyltransferase 1: M271_28440.
Thiosulfate <=> Sulfite. Thiosulfate + Cyanide ion <=> Sulfite + Thiocyanate (R01931, EC 2.8.1.1). Catalysed by thiosulfate/3-mercaptopyruvate sulfurtransferase: M271_14770, M271_22790.
Adenylyl sulfate <=> P1,P4-Bis(5'-adenosyl)tetraphosphate. Adenylyl sulfate + ATP <=> Sulfate + P1,P4-Bis(5'-adenosyl)tetraphosphate (R01618, EC 2.7.7.53). Catalysed by ATP adenylyltransferase: M271_10435.
AMP <=> Adenosine. ATP + Adenosine <=> ADP + AMP (R00185, EC 2.7.1.20). Catalysed by adenosine kinase: M271_35575.
Adenosine <=> Adenine. Adenosine + Orthophosphate <=> Adenine + alpha-D-Ribose 1-phosphate (R01561, EC 2.4.2.1). Catalysed by purine-nucleoside phosphorylase: M271_28980; purine-nucleoside/S-methyl-5'-thioadenosine phosphorylase / adenosine deaminase: M271_35955.
AMP <=> Adenine. AMP + Diphosphate <=> Adenine + 5-Phospho-alpha-D-ribose 1-diphosphate (R00190, EC 2.4.2.7). Catalysed by adenine phosphoribosyltransferase: M271_10355.
P1,P4-Bis(5'-adenosyl)tetraphosphate <=> ADP. ADP + ATP <=> Orthophosphate + P1,P4-Bis(5'-adenosyl)tetraphosphate (R00126, EC 2.7.7.53). Catalysed by ATP adenylyltransferase: M271_10435.
ATP <=> 3',5'-Cyclic AMP. ATP <=> 3',5'-Cyclic AMP + Diphosphate (R00089, EC 4.6.1.1). Catalysed by adenylate cyclase: M271_29055; adenylate cyclase, class 2: M271_34345.
dATP <=> dADP. dATP + Pyruvate <=> dADP + Phosphoenolpyruvate (R01138, EC 2.7.1.40). Catalysed by pyruvate kinase: M271_16855, M271_36360.
dADP <=> dAMP. ATP + dAMP <=> ADP + dADP (R01547, EC 2.7.4.3). Catalysed by adenylate kinase: M271_12100, M271_21375.
dAMP <=> Deoxyadenosine. dAMP + H2O <=> Deoxyadenosine + Orthophosphate (R02088, EC 3.1.3.5). Catalysed by 5'-nucleotidase: M271_27320; 5'-nucleotidase: M271_30435.
Deoxyadenosine <=> Deoxyinosine. Deoxyadenosine + H2O <=> Deoxyinosine + Ammonia (R02556, EC 3.5.4.4). Catalysed by adenosine deaminase: M271_21735, M271_28895.
Deoxyadenosine <=> Adenine. Deoxyadenosine + Orthophosphate <=> Adenine + 2-Deoxy-D-ribose 1-phosphate (R02557, EC 2.4.2.1). Catalysed by purine-nucleoside phosphorylase: M271_28980.
Methanesulfonic acid <=> Sulfite. Methanesulfonic acid + Reduced FMN + Oxygen <=> FMN + Sulfite + H2O + Formaldehyde (R10206, EC 1.14.14.34, 1.14.14.5). Catalysed by FMN reductase: M271_11535; alkanesulfonate monooxygenase: M271_02855, M271_07170, M271_11545, M271_42060, M271_48750.
Cob(I)yrinate a,c diamide <=> Adenosyl cobyrinate a,c diamide. Cob(I)yrinate a,c diamide + ATP <=> Adenosyl cobyrinate a,c diamide + Triphosphate (R05220, EC 2.5.1.17). Catalysed by cob(I)alamin adenosyltransferase: M271_17040; cob(I)alamin adenosyltransferase: M271_36990.
1-(5'-Phosphoribosyl)-5-amino-4-imidazolecarboxamide <=> 5-Amino-4-imidazolecarboxyamide. 1-(5'-Phosphoribosyl)-5-amino-4-imidazolecarboxamide + Diphosphate <=> 5-Amino-4-imidazolecarboxyamide + 5-Phospho-alpha-D-ribose 1-diphosphate (R04378, EC 2.4.2.7). Catalysed by adenine phosphoribosyltransferase: M271_10355.
Hypoxanthine <=> Adenine. Adenine + H2O <=> Hypoxanthine + Ammonia (R01244, EC 3.5.4.2). Catalysed by adenine deaminase: M271_33055.
Hypoxanthine <=> Deoxyinosine. Deoxyinosine + Orthophosphate <=> Hypoxanthine + 2-Deoxy-D-ribose 1-phosphate (R02748, EC 2.4.2.1). Catalysed by purine-nucleoside phosphorylase: M271_28980.
IMP <=> Hypoxanthine. IMP + Diphosphate <=> Hypoxanthine + 5-Phospho-alpha-D-ribose 1-diphosphate (R01132, EC 2.4.2.8). Catalysed by hypoxanthine phosphoribosyltransferase: M271_27110.
IMP <=> GMP. IMP + Ammonia + NADP+ <=> GMP + NADPH + H+ (R01134, EC 1.7.1.7). Catalysed by GMP reductase: M271_10095.
Dimethylallyl diphosphate <=> tRNA containing 6-isopentenyladenosine. Dimethylallyl diphosphate + tRNA adenine <=> Diphosphate + tRNA containing 6-isopentenyladenosine (R01122, EC 2.5.1.75). Catalysed by tRNA dimethylallyltransferase: M271_15015.
3-Methyl-2-oxobutanoic acid <=> L-Valine. L-Valine + Pyruvate <=> 3-Methyl-2-oxobutanoic acid + L-Alanine (R01215, EC 2.6.1.66). Catalysed by alanine-synthesizing transaminase: M271_19075.
3-Methyl-2-oxobutanoic acid <=> L-Valine. L-Valine + H2O + NAD+ <=> 3-Methyl-2-oxobutanoic acid + Ammonia + NADH + H+ (R01434, EC 1.4.1.23). Catalysed by valine dehydrogenase (NAD+): M271_23645.
3-Methyl-2-oxobutanoic acid <=> [Dihydrolipoyllysine-residue (2-methylpropanoyl)transferase] S-(2-methylpropanoyl)dihydrolipoyllysine. 3-Methyl-2-oxobutanoic acid + Enzyme N6-(lipoyl)lysine <=> [Dihydrolipoyllysine-residue (2-methylpropanoyl)transferase] S-(2-methylpropanoyl)dihydrolipoyllysine + CO2 (R01701, EC 1.2.4.4). Catalysed by 2-oxoisovalerate dehydrogenase E1 component subunit alpha: M271_24825, M271_24890, M271_48590; 2-oxoisovalerate dehydrogenase E1 component subunit beta: M271_24820, M271_24885, M271_48595.
2-Oxobutanoate <=> 2-(alpha-Hydroxypropyl)thiamine diphosphate. 2-Oxobutanoate + Thiamin diphosphate <=> 2-(alpha-Hydroxypropyl)thiamine diphosphate + CO2 (R10996, EC 1.2.4.4). Catalysed by 2-oxoisovalerate dehydrogenase E1 component subunit alpha: M271_24825, M271_24890, M271_48590; 2-oxoisovalerate dehydrogenase E1 component subunit beta: M271_24820, M271_24885, M271_48595.
2-(alpha-Hydroxypropyl)thiamine diphosphate <=> Enzyme N6-(S-propyldihydrolipoyl)lysine. 2-(alpha-Hydroxypropyl)thiamine diphosphate + Enzyme N6-(lipoyl)lysine <=> Enzyme N6-(S-propyldihydrolipoyl)lysine + Thiamin diphosphate (R10997, EC 1.2.4.4). Catalysed by 2-oxoisovalerate dehydrogenase E1 component subunit alpha: M271_24825, M271_24890, M271_48590; 2-oxoisovalerate dehydrogenase E1 component subunit beta: M271_24820, M271_24885, M271_48595.
(S)-3-Methyl-2-oxopentanoic acid <=> [Dihydrolipoyllysine-residue (2-methylpropanoyl)transferase] S-(2-methylbutanoyl)dihydrolipoyllysine. (S)-3-Methyl-2-oxopentanoic acid + Enzyme N6-(lipoyl)lysine <=> [Dihydrolipoyllysine-residue (2-methylpropanoyl)transferase] S-(2-methylbutanoyl)dihydrolipoyllysine + CO2 (R04225, EC 1.2.4.4). Catalysed by 2-oxoisovalerate dehydrogenase E1 component subunit alpha: M271_24825, M271_24890, M271_48590; 2-oxoisovalerate dehydrogenase E1 component subunit beta: M271_24820, M271_24885, M271_48595.
(S)-2-Methylbutanoyl-CoA <=> [Dihydrolipoyllysine-residue (2-methylpropanoyl)transferase] S-(2-methylbutanoyl)dihydrolipoyllysine. (S)-2-Methylbutanoyl-CoA + Enzyme N6-(dihydrolipoyl)lysine <=> CoA + [Dihydrolipoyllysine-residue (2-methylpropanoyl)transferase] S-(2-methylbutanoyl)dihydrolipoyllysine (R03174, EC 2.3.1.168). Catalysed by 2-oxoisovalerate dehydrogenase E2 component (dihydrolipoyl transacylase): M271_24880, M271_48600.
alpha-D-Glucose <=> D-Fructose (R00878, EC 5.3.1.5). Catalysed by xylose isomerase: M271_04900.
D-Fructose <=> D-Fructose 6-phosphate. ATP + D-Fructose <=> ADP + D-Fructose 6-phosphate (R00760, EC 2.7.1.4). Catalysed by fructokinase: M271_36580.
D-Fructose 1-phosphate <=> Glycerone phosphate. D-Fructose 1-phosphate <=> Glycerone phosphate + D-Glyceraldehyde (R02568, EC 4.1.2.13). Catalysed by fructose-bisphosphate aldolase, class II: M271_06170, M271_23840.
D-Fructose 1-phosphate <=> D-Fructose 1,6-bisphosphate. ATP + D-Fructose 1-phosphate <=> ADP + D-Fructose 1,6-bisphosphate (R13203, EC 2.7.1.56). Catalysed by 1-phosphofructokinase: M271_20010.
D-Fructose <=> D-Fructose 1-phosphate. Protein N(pi)-phospho-L-histidine + D-Fructose <=> Protein histidine + D-Fructose 1-phosphate (R03232, EC 2.7.1.202). Catalysed by fructose PTS system EIIBC or EIIC component: M271_20005.
alpha-D-Glucose <=> beta-D-Glucose (R01602, EC 5.1.3.3). Catalysed by aldose 1-epimerase: M271_23850, M271_33285.
beta-D-Glucose <=> beta-D-Glucose 6-phosphate. ATP + beta-D-Glucose <=> ADP + beta-D-Glucose 6-phosphate (R01600, EC 2.7.1.2). Catalysed by glucokinase: M271_13495, M271_27815, M271_35710, M271_43040.
beta-D-Glucose <=> beta-D-Glucose 6-phosphate. Polyphosphate + beta-D-Glucose <=> Polyphosphate + beta-D-Glucose 6-phosphate (R02187, EC 2.7.1.63). Catalysed by polyphosphate glucokinase: M271_18675.
alpha-D-Glucose 6-phosphate <=> alpha-D-Glucose. Protein N(pi)-phospho-L-histidine + D-Glucose <=> Protein histidine + alpha-D-Glucose 6-phosphate (R02738, EC 2.7.1.199). Catalysed by sugar PTS system EIIA component: M271_43715.
CMP <=> Cytidine. CMP + H2O <=> Cytidine + Orthophosphate (R00511, EC 3.1.3.5). Catalysed by 5'-nucleotidase: M271_27320; 5'-nucleotidase: M271_30435.
Cytidine <=> Uridine. Cytidine + H2O <=> Uridine + Ammonia (R01878, EC 3.5.4.5). Catalysed by cytidine deaminase: M271_11520, M271_28860.
Uracil <=> Cytosine. Cytosine + H2O <=> Uracil + Ammonia (R00974, EC 3.5.4.1). Catalysed by cytosine/creatinine deaminase: M271_21770.
Uracil <=> Pseudouridine 5'-phosphate. Uracil + D-Ribose 5-phosphate <=> Pseudouridine 5'-phosphate + H2O (R01055, EC 4.2.1.70). Catalysed by pseudouridylate synthase: M271_05790.
CDP <=> CMP. ATP + CMP <=> ADP + CDP (R00512, EC 2.7.4.25). Catalysed by CMP/dCMP kinase: M271_37510.
dCTP <=> dUTP. dCTP + H2O <=> dUTP + Ammonia (R02325, EC 3.5.4.13). Catalysed by dCTP deaminase: M271_24055.
dUDP <=> dUMP. ATP + dUMP <=> ADP + dUDP (R02098, EC 2.7.4.9). Catalysed by dTMP kinase: M271_26590.
Cadaverine <=> 5-Aminopentanal. Cadaverine + H2O + Oxygen <=> 5-Aminopentanal + Ammonia + Hydrogen peroxide (R06740, EC 1.4.3.21). Catalysed by primary-amine oxidase: M271_14090, M271_46705.
L-Serine <=> Dehydroalanine. L-Serine <=> Dehydroalanine + H2O (R00590, EC 4.3.1.17). Catalysed by L-serine dehydratase: M271_16405.
L-Serine <=> L-Cysteine. L-Serine + Hydrogen sulfide <=> L-Cysteine + H2O (R00891, EC 4.2.1.22). Catalysed by cystathionine beta-synthase: M271_02840, M271_29250.
L-Serine <=> 5,10-Methylenetetrahydromethanopterin. L-Serine + 5,6,7,8-Tetrahydromethanopterin <=> 5,10-Methylenetetrahydromethanopterin + Glycine + H2O (R09099, EC 2.1.2.1). Catalysed by glycine hydroxymethyltransferase: M271_02360, M271_16400, M271_17115, M271_28555.
D-Glycerate <=> 2-Hydroxy-3-oxopropanoate. D-Glycerate + NAD+ <=> 2-Hydroxy-3-oxopropanoate + NADH + H+ (R01745, EC 1.1.1.60). Catalysed by 2-hydroxy-3-oxopropionate reductase: M271_01805.
D-Glycerate <=> 2-Hydroxy-3-oxopropanoate. D-Glycerate + NADP+ <=> 2-Hydroxy-3-oxopropanoate + NADPH + H+ (R01747, EC 1.1.1.60). Catalysed by 2-hydroxy-3-oxopropionate reductase: M271_01805.
Chitin <=> N-Acetyl-D-glucosamine. Chitin + H2O <=> N-Acetyl-D-glucosamine + Chitin (R01206, EC 3.2.1.14). Catalysed by chitinase: M271_09555, M271_16745, M271_18930, M271_41750, M271_41780.
Chitosan <=> D-Glucosaminide. Chitosan + H2O <=> D-Glucosaminide + Chitosan (R02833, EC 3.2.1.132). Catalysed by chitosanase: M271_11085.
Chitin <=> Chitobiose. Chitin + H2O <=> Chitobiose + Chitin (R02334, EC 3.2.1.14). Catalysed by chitinase: M271_09555, M271_16745, M271_18930, M271_41750, M271_41780.
Chitobiose <=> N-Acetyl-D-glucosamine. Chitobiose + H2O <=> 2 N-Acetyl-D-glucosamine (R00022, EC 3.2.1.52). Catalysed by beta-N-acetylhexosaminidase: M271_17690, M271_31270; hexosaminidase: M271_28635, M271_30095, M271_31135.
Uroporphyrinogen I <=> Coproporphyrinogen I. Uroporphyrinogen I <=> Coproporphyrinogen I + 4 CO2 (R04972, EC 4.1.1.37). Catalysed by uroporphyrinogen decarboxylase: M271_14320, M271_39490.
Heme <=> Heme O. Heme + H2O + trans,trans-Farnesyl diphosphate <=> Heme O + Diphosphate (R07411, EC 2.5.1.141). Catalysed by heme o synthase: M271_36675.
Heme O <=> Heme A. Heme O + H2O + 2 Acceptor <=> Heme A + 2 Reduced acceptor (R07412, EC 1.17.99.9). Catalysed by heme a synthase: M271_36690.
Heme <=> Biliverdin. Heme + 6 Reduced ferredoxin + 3 Oxygen + 6 H+ <=> Biliverdin + Fe2+ + CO + 6 Oxidized ferredoxin + 3 H2O (R11579, EC 1.14.15.20). Catalysed by heme oxygenase (biliverdin-producing, ferredoxin): M271_35020.
Hydroxyproline <=> L-1-Pyrroline-3-hydroxy-5-carboxylate. Hydroxyproline + NAD+ <=> L-1-Pyrroline-3-hydroxy-5-carboxylate + NADH + H+ (R03291, EC 1.5.1.2). Catalysed by pyrroline-5-carboxylate reductase: M271_22550, M271_24315.
Hydroxyproline <=> L-1-Pyrroline-3-hydroxy-5-carboxylate. Hydroxyproline + NADP+ <=> L-1-Pyrroline-3-hydroxy-5-carboxylate + NADPH + H+ (R03293, EC 1.5.1.2). Catalysed by pyrroline-5-carboxylate reductase: M271_22550, M271_24315.
L-Proline <=> D-Proline (R01255, EC 5.1.1.4). Catalysed by proline racemase: M271_24560.
UMP <=> Uridine. UMP + H2O <=> Uridine + Orthophosphate (R00963, EC 3.1.3.5). Catalysed by 5'-nucleotidase: M271_27320; 5'-nucleotidase: M271_30435.
UMP <=> Uracil. UMP + Diphosphate <=> Uracil + 5-Phospho-alpha-D-ribose 1-diphosphate (R00966, EC 2.4.2.9). Catalysed by uracil phosphoribosyltransferase: M271_26035; pyrimidine operon attenuation protein / uracil phosphoribosyltransferase: M271_10225.
Riboflavin <=> FMN. FMN + H2O <=> Riboflavin + Orthophosphate (R00548, EC 3.1.3.102). Catalysed by FMN hydrolase / 5-amino-6-(5-phospho-D-ribitylamino)uracil phosphatase: M271_08195, M271_31085.
Thiamin diphosphate <=> Thiamin monophosphate. Thiamin diphosphate + H2O <=> Thiamin monophosphate + Orthophosphate (R00615, EC 3.6.1.-). Catalysed by ribosome biogenesis GTPase / thiamine phosphate phosphatase: M271_13805, M271_17850.
Thiamin diphosphate <=> Thiamin triphosphate. Thiamin diphosphate + ADP <=> Thiamin triphosphate + AMP (R11319, EC 2.7.4.3). Catalysed by adenylate kinase: M271_12100, M271_21375.
1-Phosphatidyl-D-myo-inositol <=> Inositol 1-phosphate. 1-Phosphatidyl-D-myo-inositol + H2O <=> Inositol 1-phosphate + 1,2-Diacyl-sn-glycerol (R03332, EC 3.1.4.3, 4.6.1.13). Catalysed by phospholipase C: M271_29405, M271_30790, M271_47650; 1-phosphatidylinositol phosphodiesterase: M271_13685.
Inositol 1-phosphate <=> myo-Inositol. Inositol 1-phosphate + H2O <=> myo-Inositol + Orthophosphate (R01185, EC 3.1.3.25). Catalysed by myo-inositol-1(or 4)-monophosphatase: M271_02225, M271_44920, M271_48475.
myo-Inositol <=> 2,4,6/3,5-Pentahydroxycyclohexanone. myo-Inositol + NAD+ <=> 2,4,6/3,5-Pentahydroxycyclohexanone + NADH + H+ (R01183, EC 1.1.1.18). Catalysed by myo-inositol 2-dehydrogenase / D-chiro-inositol 1-dehydrogenase: M271_04515, M271_31495, M271_45885, M271_47880.
2,4,6/3,5-Pentahydroxycyclohexanone <=> 3D-3,5/4-Trihydroxycyclohexane-1,2-dione. 2,4,6/3,5-Pentahydroxycyclohexanone <=> 3D-3,5/4-Trihydroxycyclohexane-1,2-dione + H2O (R02782, EC 4.2.1.44). Catalysed by inosose dehydratase: M271_04265, M271_04345, M271_31500.
3D-3,5/4-Trihydroxycyclohexane-1,2-dione <=> 5-Deoxy-D-glucuronate. 3D-3,5/4-Trihydroxycyclohexane-1,2-dione + H2O <=> 5-Deoxy-D-glucuronate (R08603, EC 3.7.1.22). Catalysed by 3D-(3,5/4)-trihydroxycyclohexane-1,2-dione acylhydrolase (decyclizing): M271_31535.
5-Deoxy-D-glucuronate <=> 2-Deoxy-5-keto-D-gluconic acid (R08503, EC 5.3.1.30). Catalysed by 5-deoxy-glucuronate isomerase: M271_31530.
1-Phosphatidyl-D-myo-inositol <=> Phosphatidyl-myo-inositol monomannoside. GDP-D-mannose + 1-Phosphatidyl-D-myo-inositol <=> GDP + Phosphatidyl-myo-inositol monomannoside (R12038, EC 2.4.1.345). Catalysed by phosphatidyl-myo-inositol alpha-mannosyltransferase: M271_10410.
Phosphatidyl-myo-inositol monomannoside <=> Triacylated phosphatidyl-myo-inositol monomannoside. Acyl-CoA + Phosphatidyl-myo-inositol monomannoside <=> CoA + Triacylated phosphatidyl-myo-inositol monomannoside (R12039, EC 2.3.1.265). Catalysed by phosphatidylinositol dimannoside acyltransferase: M271_10415.
Triacylated phosphatidyl-myo-inositol monomannoside <=> Triacylated phosphatidyl-myo-inositol dimannoside. GDP-D-mannose + Triacylated phosphatidyl-myo-inositol monomannoside <=> GDP + Triacylated phosphatidyl-myo-inositol dimannoside (R12041, EC 2.4.1.346). Catalysed by phosphatidyl-myo-inositol dimannoside synthase: M271_35675.
Phosphatidyl-myo-inositol monomannoside <=> Phosphatidyl-myo-inositol dimannoside. GDP-D-mannose + Phosphatidyl-myo-inositol monomannoside <=> GDP + Phosphatidyl-myo-inositol dimannoside (R12040, EC 2.4.1.346). Catalysed by phosphatidyl-myo-inositol dimannoside synthase: M271_35675.
Phosphatidyl-myo-inositol dimannoside <=> Triacylated phosphatidyl-myo-inositol dimannoside. Acyl-CoA + Phosphatidyl-myo-inositol dimannoside <=> CoA + Triacylated phosphatidyl-myo-inositol dimannoside (R12042, EC 2.3.1.265). Catalysed by phosphatidylinositol dimannoside acyltransferase: M271_10415.
Menaquinone <=> Menaquinol. Menaquinone + H+ + NADH <=> Menaquinol + NAD+ (R02964, EC 1.6.5.2). Catalysed by NAD(P)H dehydrogenase (quinone): M271_22870; NAD(P)H dehydrogenase (quinone): M271_01935, M271_02975, M271_49545; NAD(P)H dehydrogenase (quinone): M271_11740, M271_13310, M271_22000.
4-Hydroxybenzoate <=> 3,4-Dihydroxybenzoate. 4-Hydroxybenzoate + Oxygen + NADPH + H+ <=> 3,4-Dihydroxybenzoate + NADP+ + H2O (R01298, EC 1.14.13.2). Catalysed by p-hydroxybenzoate 3-monooxygenase: M271_14295, M271_20520, M271_38015.
2-Polyprenyl-6-methoxy-1,4-benzoquinone <=> 2-Polyprenyl-3-methyl-6-methoxy-1,4-benzoquinone. 2-Polyprenyl-6-methoxy-1,4-benzoquinone + S-Adenosyl-L-methionine <=> 2-Polyprenyl-3-methyl-6-methoxy-1,4-benzoquinone + S-Adenosyl-L-homocysteine (R08774). Catalysed by demethylmenaquinone methyltransferase / 2-methoxy-6-polyprenyl-1,4-benzoquinol methylase: M271_22145.
Links Ubiquinol and Ubiquinone. 2 Ubiquinol + Oxygen + 4 H+ <=> 2 Ubiquinone + 2 H2O + 4 H+ (R11325, EC 7.1.1.7). Catalysed by cytochrome bd ubiquinol oxidase subunit I: M271_25445, M271_45845; cytochrome bd ubiquinol oxidase subunit II: M271_25450, M271_45840.
L-Homocysteine <=> L-Methionine. S-Methyl-L-methionine + L-Homocysteine <=> 2 L-Methionine (R11063, EC 2.1.1.10). Catalysed by homocysteine S-methyltransferase: mmuM (M271_14585).
meso-2,6-Diaminoheptanedioate <=> UDP-N-acetylmuramoyl-L-alanyl-gamma-D-glutamyl-meso-2,6-diaminopimelate. ATP + UDP-N-acetylmuramoyl-L-alanyl-D-glutamate + meso-2,6-Diaminoheptanedioate <=> ADP + Orthophosphate + UDP-N-acetylmuramoyl-L-alanyl-gamma-D-glutamyl-meso-2,6-diaminopimelate (R02788, EC 6.3.2.13). Catalysed by UDP-N-acetylmuramoyl-L-alanyl-D-glutamate--2,6-diaminopimelate ligase: M271_35915.
UDP-N-acetylmuramoyl-L-alanyl-gamma-D-glutamyl-meso-2,6-diaminopimelate <=> UDP-N-acetylmuramoyl-L-alanyl-D-glutamyl-6-carboxy-L-lysyl-D-alanyl-D-alanine. ATP + UDP-N-acetylmuramoyl-L-alanyl-gamma-D-glutamyl-meso-2,6-diaminopimelate + D-Alanyl-D-alanine <=> ADP + Orthophosphate + UDP-N-acetylmuramoyl-L-alanyl-D-glutamyl-6-carboxy-L-lysyl-D-alanyl-D-alanine (R04617, EC 6.3.2.10). Catalysed by UDP-N-acetylmuramoyl-tripeptide--D-alanyl-D-alanine ligase: M271_35920.
UDP-N-acetylmuramoyl-L-alanyl-D-glutamyl-6-carboxy-L-lysyl-D-alanyl-D-alanine <=> Undecaprenyl-diphospho-N-acetylmuramoyl-L-alanyl-D-glutamyl-meso-2,6-diaminopimeloyl-D-alanyl-D-alanine. UDP-N-acetylmuramoyl-L-alanyl-D-glutamyl-6-carboxy-L-lysyl-D-alanyl-D-alanine + di-trans,poly-cis-Undecaprenyl phosphate <=> UMP + Undecaprenyl-diphospho-N-acetylmuramoyl-L-alanyl-D-glutamyl-meso-2,6-diaminopimeloyl-D-alanyl-D-alanine (R05630, EC 2.7.8.13). Catalysed by phospho-N-acetylmuramoyl-pentapeptide-transferase: M271_35925.
Undecaprenyl-diphospho-N-acetylmuramoyl-L-alanyl-D-glutamyl-meso-2,6-diaminopimeloyl-D-alanyl-D-alanine <=> Undecaprenyl-diphospho-N-acetylmuramoyl-(N-acetylglucosamine)-L-alanyl-D-glutamyl-meso-2,6-diaminopimeloyl-D-alanyl-D-alanine. Undecaprenyl-diphospho-N-acetylmuramoyl-L-alanyl-D-glutamyl-meso-2,6-diaminopimeloyl-D-alanyl-D-alanine + UDP-N-acetyl-alpha-D-glucosamine <=> Undecaprenyl-diphospho-N-acetylmuramoyl-(N-acetylglucosamine)-L-alanyl-D-glutamyl-meso-2,6-diaminopimeloyl-D-alanyl-D-alanine + UDP (R05032, EC 2.4.1.227). Catalysed by UDP-N-acetylglucosamine--N-acetylmuramyl-(pentapeptide) pyrophosphoryl-undecaprenol N-acetylglucosamine transferase: M271_34005, M271_35940.
Sucrose <=> D-Glucose + D-Fructose. Sucrose + H2O <=> D-Fructose + D-Glucose (R00801, EC 3.2.1.20). Catalysed by alpha-glucosidase: M271_03880, M271_13245, M271_34210, M271_35240, M271_45175.
UDP-glucose <=> alpha,alpha'-Trehalose 6-phosphate. UDP-glucose + alpha-D-Glucose 6-phosphate <=> UDP + alpha,alpha'-Trehalose 6-phosphate (R02737, EC 2.4.1.15). Catalysed by trehalose 6-phosphate synthase: M271_27835.
alpha,alpha'-Trehalose 6-phosphate <=> alpha,alpha-Trehalose. alpha,alpha'-Trehalose 6-phosphate + H2O <=> alpha,alpha-Trehalose + Orthophosphate (R02778, EC 3.1.3.12). Catalysed by trehalose 6-phosphate phosphatase: M271_27830.
Cellulose <=> Cellobiose. Cellulose + H2O <=> Cellulose + Cellobiose (R02886, EC 3.2.1.91). Catalysed by cellulose 1,4-beta-cellobiosidase: M271_31000.
Cellobiose <=> D-Glucose. Cellobiose + H2O <=> 2 D-Glucose (R00306, EC 3.2.1.21). Catalysed by beta-glucosidase: M271_06030, M271_08975, M271_15525, M271_33345, M271_46530; beta-glucosidase: M271_06110, M271_30940.
Cellulose <=> Cellodextrin. Cellulose + H2O <=> Cellulose + Cellodextrin (R11307, EC 3.2.1.4). Catalysed by endoglucanase: M271_02410, M271_06900, M271_08970, M271_13690, M271_16150, M271_26960, M271_26970, M271_30455, M271_31005, M271_38155, M271_45165.
Cellodextrin <=> Cellobiose. Cellodextrin + (n-2) H2O <=> (n-2) D-Glucose + Cellobiose (R02887, EC 3.2.1.21). Catalysed by beta-glucosidase: M271_06030, M271_08975, M271_15525, M271_33345, M271_46530; beta-glucosidase: M271_06110, M271_30940.
Cellodextrin <=> Cellobiose (R11308, EC 3.2.1.4, 3.2.1.91). Catalysed by endoglucanase: M271_02410, M271_06900, M271_08970, M271_13690, M271_16150, M271_26960, M271_26970, M271_30455, M271_31005, M271_38155, M271_45165; cellulose 1,4-beta-cellobiosidase: M271_31000.
beta-D-Glucoside <=> D-Glucose. beta-D-Glucoside + H2O <=> D-Glucose + ROH (R03527, EC 3.2.1.21). Catalysed by beta-glucosidase: M271_06030, M271_08975, M271_15525, M271_33345, M271_46530; beta-glucosidase: M271_06110, M271_30940.
D-Glucuronolactone <=> D-Glucarate. D-Glucuronolactone + NAD+ + 2 H2O <=> D-Glucarate + NADH + H+ (R02957, EC 1.2.1.3). Catalysed by aldehyde dehydrogenase (NAD+): M271_00610, M271_27025, M271_28960, M271_34055, M271_39495, M271_44465, M271_50195.
D-Glucarate <=> 5-Dehydro-4-deoxy-D-glucarate. D-Glucarate <=> 5-Dehydro-4-deoxy-D-glucarate + H2O (R02752, EC 4.2.1.40). Catalysed by glucarate dehydratase: M271_45160, M271_46845, M271_48900.
5-Dehydro-4-deoxy-D-glucarate <=> 2,5-Dioxopentanoate. 5-Dehydro-4-deoxy-D-glucarate <=> 2,5-Dioxopentanoate + H2O + CO2 (R02279, EC 4.2.1.41). Catalysed by 5-dehydro-4-deoxyglucarate dehydratase: M271_36830, M271_39220.
D-Glucarate <=> 2-Dehydro-3-deoxy-D-glucarate. D-Glucarate <=> 2-Dehydro-3-deoxy-D-glucarate + H2O (R08056, EC 4.2.1.40). Catalysed by glucarate dehydratase: M271_45160, M271_46845, M271_48900.
L-Xylulose <=> L-Xylulose 1-phosphate. ATP + L-Xylulose <=> ADP + L-Xylulose 1-phosphate (R01902, EC 2.7.1.5). Catalysed by rhamnulokinase: M271_09335.
O-Succinyl-L-homoserine <=> 2-Oxobutanoate. O-Succinyl-L-homoserine + H2O <=> 2-Oxobutanoate + Succinate + Ammonia (R00999, EC 2.5.1.48). Catalysed by cystathionine gamma-synthase: M271_19180.
O-Succinyl-L-homoserine <=> L-Homocysteine. O-Succinyl-L-homoserine + Hydrogen sulfide <=> L-Homocysteine + Succinate (R01288, EC 2.5.1.48). Catalysed by cystathionine gamma-synthase: M271_19180.
Indole-3-acetaldehyde <=> Indole-3-acetate. Indole-3-acetaldehyde + NAD+ + H2O <=> Indole-3-acetate + NADH + H+ (R02678, EC 1.2.1.3). Catalysed by aldehyde dehydrogenase (NAD+): M271_00610, M271_27025, M271_28960, M271_34055, M271_39495, M271_44465, M271_50195.
(Indol-3-yl)acetamide <=> Indole-3-acetate. (Indol-3-yl)acetamide + H2O <=> Indole-3-acetate + Ammonia (R03096, EC 3.5.1.4). Catalysed by amidase: M271_01975, M271_08945, M271_16590, M271_25825, M271_26090, M271_28690, M271_48495, M271_48565.
(Indol-3-yl)acetamide <=> 3-Indoleacetonitrile. (Indol-3-yl)acetamide <=> 3-Indoleacetonitrile + H2O (R04020, EC 4.2.1.84). Catalysed by nitrile hydratase subunit alpha: M271_41235; nitrile hydratase subunit beta: M271_41230.
